One subsystem of AGORA2 Pseudomonas aeruginosa PA14, a genome-scale metabolic model of Pseudomonas aeruginosa PA14, version 2.01: 6 reactions and 3 genes.
Reactions are grouped by the subsystem they have in other AGORA2 strains.

1. N-Acetyl-D-galactosaminyl-(N-acetylneuraminyl)-D-galactosyl-D-glucosylceramide Hydrolase
   N-Acetyl-D-galactosaminyl-1,4-beta-N-acetylneuraminyl-2,3-alpha-D- galactosyl-1,4-beta-D-glucosylceramide + H2O <-> N-acetylneuraminate + GA2  (cytoplasm)
   Genes: WP_003087736.1

2. (N-Acetylneuraminyl)-D-galactosyl-D-glucosylceramide hydrolase
   beta-D-Galactosyl-1,4-beta-D-glucosylceramide + N-acetylneuraminate <-> alpha-N-acetylneuraminosyl-(2->3)-beta-D-galactosyl-(1->4)-beta-D-glucosylceramide(1-) + H2O  (cytoplasm)
   Genes: WP_003087736.1

3. Sialidase, Cytosol (Neu2)
   N-acetylneuraminosyl-D-galactosyl-N-acetyl-D-galactosaminyl-(N-acetylneuraminosyl)-D-galactosyl-D-glucosylceramide dianion + H2O -> N-acetylneuraminate + ganglioside GM1  (cytoplasm)
   Genes: WP_003087736.1

4. Sphingomyelin Synthase (Homo Sapiens)
   N-acylsphingosine + Phosphatidylcholine -> diglyceride + sphingomyelin betaine  (cytoplasm)
   Genes: WP_003092115.1

5. S-Adenosyl-L-Methionine:Methylethanolamine Phosphate N-Methyltransferase, EC 2.1.1.103
   N-methylethanolaminium phosphate(1-) + S-Adenosyl-L-methionine <-> Phosphodimethylethanolamine + S-Adenosyl-L-homocysteine + 2 H+  (cytoplasm)
   Genes: WP_003137316.1

6. S-Adenosyl-L-Methionine:Phosphodimethylethanolamine N-Methyltransferase, EC 2.1.1.103
   Phosphodimethylethanolamine + S-Adenosyl-L-methionine <-> S-Adenosyl-L-homocysteine + choline phosphate(1-)  (cytoplasm)
   Genes: WP_003137316.1

Genes: WP_003087736.1, WP_003092115.1, WP_003137316.1

Subsystem: Sphingolipid metabolism